One subsystem of The Consensus Genome-Scale Metabolic Model of Yeast (hongzhonglu/digital_cell_course), a genome-scale metabolic model of Saccharomyces cerevisiae S288C: 22 reactions and 23 genes.

- 5'-S-methyl-5'-thioadenosine + phosphate -> adenine + S-methyl-5-thio-alpha-D-ribose 1-phosphate in the cytoplasm. 5'-methylthioadenosine phosphorylase (EC 2.4.2.28), encoded by MEU1 [YLR017W]. PMID 14506228.
- S-methyl-5-thio-alpha-D-ribose 1-phosphate <-> S-methyl-5-thio-D-ribulose 1-phosphate in the cytoplasm. 5-methylthioribose-1-phosphate isomerase, encoded by MRI1 [YPR118W]. PMID 14506228.
- S-methyl-5-thio-D-ribulose 1-phosphate -> 5-(methylsulfanyl)-2,3-dioxopentyl phosphate + H2O in the cytoplasm. 5-methylthio-5-deoxy-D-ribulose 1-phosphate dehydratase, encoded by MDE1 [YJR024C]. PMID 14506228. MetaNetX ID curated (PR #220)
- 5-(methylsulfanyl)-2,3-dioxopentyl phosphate + 3 H2O -> 4-methylthio-2-oxobutanoate + formate + 6 H+ + phosphate in the cytoplasm. 2,3-diketo-5-methylthio-1-phosphopentane degradation reaction (EC 1.13.11.54, 3.1.3.77), encoded by UTR4 [YEL038W] and ADI1 [YMR009W]. PMID 14506228.
- 4-methylthio-2-oxobutanoate + L-glutamate -> 2-oxoglutarate + L-methionine in the cytoplasm. 2-keto-4-methylthiobutyrate transamination, encoded by BAT1 [YHR208W] or BAT2 [YJR148W] or ARO8 [YGL202W] or ARO9 [YHR137W]. PMID 14506228.
- 2-oxobutanoate + L-glutamate <-> 2-oxoglutarate + 2-aminobutanoate in the cytoplasm. 2-aminobutanoate:2-oxoglutarate aminotransferase (EC 2.6.1.42), no gene assigned. added after the Biolog update (PR #149); 2-aminobutanoate_N Source
- ATP + H2O + L-methionine -> diphosphate + phosphate + S-adenosyl-L-methionine in the cytoplasm. methionine adenosyltransferase (EC 2.5.1.6), encoded by SAM2 [YDR502C] or SAM1 [YLR180W]. PMID 194884.
- L-homocysteine + S-adenosyl-L-methionine -> H+ + L-methionine + S-adenosyl-L-homocysteine in the cytoplasm. homocysteine S-methyltransferase (EC 2.1.1.10), encoded by MHT1 [YLL062C] or SAM4 [YPL273W]. PMID 11013242.
- H2O + L-methionine + TRX1 disulphide <-> H+ + TRX1 + L-Methionine S-oxide in the cytoplasm. L-methionine:oxidized-thioredoxin S-oxidoreductase (EC 1.8.4.14), encoded by YKL069W. added after new annotation (PR #142) | model.S(601,3569) curated (PR #222)
- H2O + N(alpha)-acetyl-L-methionine <-> acetate + L-methionine in the cytoplasm. N-Acyl-Aliphatic-L-Amino Acid Amidohydrolase (EC 3.5.1.14), no gene assigned. added after the Biolog update (PR #149); N(alpha)-acetyl-L-methionine_S Source
- H2O + S-adenosyl-L-homocysteine -> adenosine + L-homocysteine in the cytoplasm. adenosylhomocysteinase (EC 3.3.1.1), encoded by SAH1 [YER043C]. PMID 15556636.
- 5-methyltetrahydropteroyltri-L-glutamic acid + L-homocysteine -> L-methionine + tetrahydropteroyltri-L-glutamic acid in the cytoplasm. 5-methyltetrahydropteroyltriglutamate-homocysteine S-methyltransferase (EC 2.1.1.14), encoded by MET6 [YER091C]. PMID 3542720.
- 5-methyltetrahydrofolate + L-homocysteine -> L-methionine + THF in the cytoplasm. methionine synthase (EC 2.1.1.14), encoded by MET6 [YER091C]. PMID 16083849. model.S(601,584) curated (PR #222)
- hydrogen sulfide + O-succinyl-L-homoserine <-> L-homocysteine + succinate in the cytoplasm. O4-succinyl-L-homoserine:hydrogen sulfide S-(3-amino-3-carboxypropyl)transferase; O-succinyl-L-homoserine succinate-lyase (adding hydrogen sulfide) (EC 2.5.1.-, 2.5.1.48), encoded by STR2 [YJR130C] or HSU1 [YLL058W] or YML082W. added after the Biolog update (PR #149); rhea:27826;L-methionine_N Source
- L-cysteine + O-succinyl-L-homoserine <-> H+ + L-cystathionine + succinate in the cytoplasm. O-succinylhomoserine lyase (L-cysteine) (EC 4.4.1.1), encoded by HSU1 [YLL058W] or YML082W or CYS3 [YAL012W]. PMID 8511969.
- H2O + L-cystathionine -> 2-oxobutanoate + ammonium + L-cysteine in the cytoplasm. cystathionine g-lyase (EC 4.4.1.1), encoded by CYS3 [YAL012W]. PMID 1577698.
- L-cysteine + O-acetyl-L-homoserine -> acetate + H+ + L-cystathionine in the cytoplasm. cystathionine gamma-synthase (EC 2.5.1.48), encoded by STR2 [YJR130C]. PMID 10821189.
- CoA + H+ + N-acetyl-L-cysteine <-> acetyl-CoA + L-cysteine in the cytoplasm. Amino-Acid N-Acetyltransferase, no gene assigned. added after the Biolog update (PR #149); bigg:RE2223M;N-acetyl-L-cysteine_S Source
- acetyl-CoA + L-homoserine -> CoA + O-acetyl-L-homoserine in the cytoplasm. homoserine O-trans-acetylase (EC 2.3.1.31), encoded by MET2 [YNL277W]. PMID 16232856.
- S-sulfanyl-[L-cysteine desulfurase] + [disordered-form [Fe-S] cluster scaffold protein] -> S-sulfanyl-[cysteine desulfurase]-[disordered-form scaffold protein] complex in the mitochondrion. Iron sulfur cluster assembly protein 2, mitochondrial (Iron sulfur cluster scaffold protein 2), encoded by ISU2 [YOR226C] or ISU1 [YPL135W]. added after new annotation (PR #142)
- H2O + 3-sulfino-L-alanine -> H+ + L-alanine + sulphite in the cytoplasm. 3-Sulfino-L-alanine 4-carboxy-lyase (EC 3.13.1.-), no gene assigned. added after the Biolog update (PR #149); rhea:28278;3-sulfino-L-alanine_S Source | model.S(601,3735) curated (PR #222)
- H2O + L-cysteate -> ammonium + H+ + pyruvate + sulphite in the cytoplasm. L-cysteate bisulfite-lyase (deaminating) (EC 4.4.1.25), no gene assigned. added after the Biolog update (PR #149); rhea:13441;L-cysteate_S Source | model.S(601,3772) curated (PR #222)

Genes: UTR4, ADI1, BAT1, BAT2, ARO8, ARO9, MEU1, MET6, MDE1, MRI1, SAH1, CYS3, STR2, MHT1, SAM4, MET2, SAM2, SAM1, HSU1, YML082W, YKL069W, ISU2, ISU1

Subsystem: Cysteine and methionine metabolism